beta-Alanine metabolism in Escherichia coli (strain 'clone D i14')
Subsystem of Path2Models BMID000000142665, a genome-scale metabolic model of Escherichia coli (strain 'clone D i14'). It holds 8 reactions and 10 genes.
The model assigns no subsystems; reactions are grouped by the KEGG pathway of their KEGG reaction, so a group may be only a fragment of its pathway. Arrows are two-way because the pipeline did not curate directions.

- H2O + 5,6-dihydrouracil <-> H(+) + N-carbamoyl-beta-alaninate in the intracellular. 5,6-Dihydrouracil amidohydrolase (EC 3.5.2.2), encoded by i14_3170. KEGG R02269.
- H2O + 4-ammoniobutanal + NAD(+) <-> 2 H(+) + NADH(2-) + 4-aminobutanoate in the intracellular. 4-aminobutanal:NAD+ 1-oxidoreductase (EC 1.2.1.-, 1.2.1.19, 1.2.1.3), encoded by i14_1692. KEGG R02549.
- H(+) + 5'-S-methyl-5'-thioadenosine + spermine(4+) <-> spermidine(3+) + S-adenosylmethioninaminium in the intracellular. S-adenosylmethioninamine:spermidine 3-aminopropyltransferase (EC 2.5.1.16, 2.5.1.22), encoded by i14_0137. KEGG R02869.
- H2O + acryloyl-CoA(4-) <-> 3-hydroxypropanoyl-CoA(4-) in the intracellular. 3-Hydroxypropionyl-CoA hydro-lyase (EC 4.2.1.116, 4.2.1.17), encoded by i14_2683 or i14_4387. KEGG R03045.
- 3-oxopropanoate + L-glutamate <-> beta-alanine zwitterion + 2-oxoglutarate in the intracellular. beta-alanine:2-oxoglutarate aminotransferase (EC 2.6.1.19, 2.6.1.55), encoded by i14_2941. KEGG R00908.
- H(+) + diphosphate(3-) + AMP + (R)-pantothenate <-> beta-alanine zwitterion + ATP + (R)-pantoate in the intracellular. (R)-Pantoate:beta-alanine ligase (AMP-forming) (EC 6.3.2.1), encoded by i14_0151. KEGG R02473.
- H(+) + L-aspartate(1-) <-> CO(2) + beta-alanine zwitterion in the intracellular. L-aspartate 1-carboxy-lyase (beta-alanine-forming) (EC 4.1.1.11, 4.1.1.15), encoded by i14_1744 or i14_3997 or i14_0147. KEGG R00489.
- 3-oxopropanoate + L-alanine zwitterion <-> beta-alanine zwitterion + pyruvate in the intracellular. L-Alanine:3-oxopropanoate aminotransferase (EC 2.6.1.18), encoded by i14_2941. KEGG R00907.

Genes: i14_3170, i14_1692, i14_0137, i14_2683, i14_4387, i14_2941, i14_0151, i14_1744, i14_3997, i14_0147